One subsystem of AGORA2 Enterococcus faecium HF50106, a genome-scale metabolic model of Enterococcus faecium HF50106, version 2.01: 10 reactions and 8 genes.

reaction | equation | compartment | EC | gene rule | PMID
NAD Kinase | ATP + NAD+ => ADP + H+ + NADP+ | cytosol | 2.7.1.23 | SS1_RS12710 | -
NAD kinase (dTTP) | dTTP + NAD+ => dTDP + H+ + NADP+ | cytosol | 2.7.1.23 | SS1_RS12710 | -
NADH peroxidase | Hydrogen peroxide + H+ + NADH => 2 H2O + NAD+ | cytosol | - | SS1_RS04945 | -
Purine-Nucleoside Phosphorylase | phosphate + N-Ribosylnicotinamide <=> H+ + Nicotinamide + alpha-D-Ribose 1-phosphate | cytosol | 2.4.2.-, 2.4.2.1 | SS1_RS03560 or SS1_RS03565 | -
nicotinamidase | H2O + Nicotinamide => Nicotinate + Ammonium | cytosol | 3.5.1.19 | SS1_RS12015 | -
NAPRTase | H+ + Nicotinate + 5-Phospho-alpha-D-ribose 1-diphosphate => Nicotinate D-ribonucleotide + Diphosphate | cytosol | 2.4.2.11 | SS1_RS13080 | -
Nicotinate-Nucleotide Adenylyltransferase | ATP + H+ + Nicotinate D-ribonucleotide => Deamino-NAD+ + Diphosphate | cytosol | 2.7.7.1, 2.7.7.18 | 1157482.3.2047_4.peg | -
NAD synthase (nh3) | ATP + Deamino-NAD+ + Ammonium => AMP + H+ + NAD+ + Diphosphate | cytosol | 6.3.1.5, 6.3.5.1 | 1157482.3.574.peg | -
Nicotinate-nucleotide dimethylbenzimidazole phosphoribosyltransferase | 5,6-Dimethylbenzimidazole + Nicotinate D-ribonucleotide => N1-(5-Phospho-alpha-D-ribosyl)-5,6-dimethylbenzimidazole + H+ + Nicotinate | cytosol | 2.4.2.21 | - | -
nucleotide phosphatase | H+ + Nicotinate + alpha-D-Ribose 1-phosphate <=> Nicotinate D-ribonucleoside + phosphate | cytosol | 2.4.2.1 | SS1_RS03565 or SS1_RS03560 | -

Subsystem: NAD metabolism